AGORA 1.03 Filifactor alocis ATCC 35896, a genome-scale metabolic model of Filifactor alocis ATCC 35896: subsystems with one or two reactions

Aminobenzoate degradation
- 4-hydroxybenzoate + H+ <=> CO2 + Phenol in the cytosol. 4 hydroxybenzoate carboxy lyase phenol forming, encoded by g.26890.CDS.100.
- 4-nitrophenyl phosphate(2-) + H2O => H+ + phosphate + 4-Hydroxynitrobenzene, p-Nitrophenol in the cytosol. 4-Nitrophenyl phosphate phosphohydrolase, encoded by g.26890.CDS.198.

Tryptophan metabolism
- 2 Acetyl-CoA <=> Acetoacetyl-CoA + CoA in the cytosol. Acetyl Coenzyme A C-Acetyltransferase (EC 2.3.1.9), encoded by g.26890.CDS.1007 or g.26890.CDS.1007.

Heme synthesis
- Coproporphyrinogen III + 2 H+ + O2 => 2 CO2 + 2 H2O + Protoporphyrinogen IX in the cytosol. Coproporphyrinogen Oxidase (O2 Required) (EC 1.3.3.3), encoded by g.26890.CDS.1820.

Others
- NG,NG-Dimethyl-L-arginine + H2O <=> L-citrulline + Dimethylamine in the cytosol. NG,NG-Dimethyl-L-arginine dimethylamidohydrolase, encoded by g.26890.CDS.1268 or g.26890.CDS.995.
- H2O + Peptide-L-methionine + Oxidized thioredoxin <=> Peptide-L-methionine (R)-S-oxide + Reduced thioredoxin in the cytosol. Peptide-methionine thioredoxin-disulfide S-oxidoreductase, encoded by g.26890.CDS.1129 or g.26890.CDS.1560.

Histidine metabolism
- N-Formimidoyl-L-glutamate + H2O + H+ => Formamide + L-glutamate(1-) in the cytosol. formimidoylglutamase (EC 3.5.3.8), encoded by g.26890.CDS.161.
- H2O + imidazole-4-acetaldehyde + NAD+ => 2 H+ + imidazol-4-ylacetate + NADH in the cytosol. Imidazole Acetaldeyde Dehydrogenase (EC 1.2.1.3), encoded by g.26890.CDS.1298.

Starch and sucrose metabolism
- 3-Phospho-D-glyceroyl phosphate + D-Glucose 1-phosphate <=> 3-Phospho-D-glycerate + Alpha-D-Glucose 1,6-bisphosphate in the cytosol. 3 phospho D glyceroyl phosphate alpha D glucose 1 phosphate 6 phosphotransferase, encoded by g.26890.CDS.291.
- Trehalose <=> Maltose in the cytosol. maltose trehalose isomerase (EC 5.4.99.16), encoded by g.26890.CDS.171.

Ascorbate and aldarate metabolism
- D-Galactarate => 5-Dehydro-4-deoxy-D-glucarate + H2O in the cytosol. galactarate dehydratase (EC 4.2.1.42), encoded by g.26890.CDS.1689.

Galactose metabolism
- D-Glucose 1-phosphate + H+ + UTP <=> Diphosphate + UDPglucose in the cytosol. UTP-Glucose-1-Phosphate Uridylyltransferase, encoded by unknown gene.

tRNA Charging
- ATP + L-glutamate(1-) + tRNA (Glu) => AMP + L-Glutamyl-tRNA(Glu) + Diphosphate in the cytosol. Glutamyl-tRNA synthetase (EC 6.1.1, 6.1.1.17, 6.1.1.24), encoded by g.26890.CDS.915.

Biosynthesis of siderophore group nonribosomal peptides
- H2O + Isochorismate => 2,3-Dihydro-2,3-dihydroxybenzoate + pyruvate in the cytosol. isochorismatase (EC 3.3.2.1), encoded by g.26890.CDS.810.

Lipopolysaccharide biosynthesis
- CTP + 3-Deoxy-D-manno-2-octulosonate => CMP-3-deoxy-D-manno-octulosonate + Diphosphate in the cytosol. 3-deoxy-manno-octulosonate cytidylyltransferase (EC 2.7.7.38), encoded by g.26890.CDS.873.

Nitrogen metabolism
- 2 H+ [cytosol] + Nitrate [cytosol] + Ubiquinol-8 [cytosol] => H2O [cytosol] + 2 H+ [extracellular space] + Nitrite [cytosol] + Ubiquinone-8 [cytosol]. Nitrate reductase (Ubiquinol-8), encoded by unknown genes and g.26890.CDS.1778.

Fructose and mannose metabolism
- D-Mannose 1-phosphate <=> D-Mannose 6-phosphate in the cytosol. Phosphomannomutase (EC 5.4.2.8), encoded by g.26890.CDS.1369.

Pentose and glucuronate interconversions
- L-Ribulose 5-phosphate <=> L-Xylulose 5-phosphate in the cytosol. L-ribulose-5-phosphate 3-epimerase, encoded by 546269.3.peg.1189.

Selenoamino acid metabolism
- H2O + Se-Adenosylselenohomocysteine => Adenosine + Selenohomocysteine in the cytosol. Se-Adenosylselenohomocysteine Hydrolase (EC 3.3.1.1), encoded by g.26890.CDS.810.

Nucleotide sugar metabolism
- dTDP-glucose(2-) => dTDP-4-dehydro-6-deoxy-alpha-D-glucose(2-) + H2O in the cytosol. DTDPglucose 4, 6-Dehydratase (EC 4.2.1.46), encoded by g.26890.CDS.1689.

Thiamine metabolism
- ATP + L-cysteine + 1-deoxy-D-xylulose 5-phosphate + L-tyrosine => 4-Hydroxy-benzyl alcohol + 4-Methyl-5-(2-phosphoethyl)-thiazole + L-alanine + AMP + CO2 + H2O + H+ + Diphosphate in the cytosol. thiazole phosphate synthesis, encoded by unknown gene and (g.26890.CDS.421 or g.26890.CDS.626) and unknown genes.
- ATP + Thiamin => AMP + H+ + Thiamine diphosphate in the cytosol. Thiamin Pyrophosphokinase (Ec 2.7.6.2), encoded by g.26890.CDS.215.

Sulfur metabolism
- H+ + NADPH + Oxidized thioredoxin <=> NADP+ + Reduced thioredoxin in the cytosol. Thioredoxin reductase (EC 1.8.1.9), encoded by g.26890.CDS.1178.
- 2 Reduced glutathione + thiosulfate(2-) <=> Oxidized glutathione + Hydrogen sulfide + Sulfite in the cytosol. Thiosulfate thiol sulfurtransferase, encoded by g.26890.CDS.421 or g.26890.CDS.626.

Tyrosine metabolism
- 2-Oxoglutarate + L-tyrosine <=> 3-(4-hydroxyphenyl)pyruvate + L-glutamate(1-) in the cytosol. Tyrosine Transaminase (EC 2.6.1.1, 2.6.1.5, 2.6.1.57), encoded by g.26890.CDS.498 or g.26890.CDS.843 or g.26890.CDS.1640.